One subsystem of GCA_002925905.1 (dienerlab/2026_strain_course), a genome-scale metabolic model of an organism or community that the file does not name: 5 reactions and 13 genes.

1. Glycerone phosphate phosphohydrolase (alkaline optimum), EC 3.1.3.1
   H2O + Glycerone-phosphate => Phosphate + Glycerone  (cytosol)
   Genes: PRDB01000001_1_550 or PRDB01000001_1_817 or PRDB01000002_1_620 or PRDB01000004_1_211 or PRDB01000004_1_292 or PRDB01000008_1_140 or PRDB01000010_1_20 or PRDB01000011_1_183 or PRDB01000020_1_57 or PRDB01000021_1_48 or PRDB01000024_1_52 or PRDB01000024_1_54 or PRDB01000025_1_47

2. thiamin monophosphate phosphohydrolase, EC 3.1.3.1
   H2O + Thiamine phosphate => Phosphate + Thiamin  (cytosol)
   Genes: PRDB01000001_1_550 or PRDB01000001_1_817 or PRDB01000002_1_620 or PRDB01000004_1_211 or PRDB01000004_1_292 or PRDB01000008_1_140 or PRDB01000010_1_20 or PRDB01000011_1_183 or PRDB01000020_1_57 or PRDB01000021_1_48 or PRDB01000024_1_52 or PRDB01000024_1_54 or PRDB01000025_1_47

3. 4-Nitrophenyl phosphate phosphohydrolase, EC 3.1.3.1
   H2O + 4-Nitrophenyl phosphate => Phosphate + PNP  (cytosol)
   Genes: PRDB01000001_1_550 or PRDB01000001_1_817 or PRDB01000002_1_620 or PRDB01000004_1_211 or PRDB01000004_1_292 or PRDB01000008_1_140 or PRDB01000010_1_20 or PRDB01000011_1_183 or PRDB01000020_1_57 or PRDB01000021_1_48 or PRDB01000024_1_52 or PRDB01000024_1_54 or PRDB01000025_1_47

4. 2-Amino-4-hydroxy-6-(erythro-1,2,3-trihydroxypropyl) dihydropteridine triphosphate phosphohydrolase (alkaline optimum), EC 3.1.3.1
   3 H2O + 7,8-Dihydroneopterin 3'-triphosphate => 3 Phosphate + 2 H+ + Dihydroneopterin  (cytosol)
   Genes: PRDB01000001_1_550 or PRDB01000001_1_817 or PRDB01000002_1_620 or PRDB01000004_1_211 or PRDB01000004_1_292 or PRDB01000008_1_140 or PRDB01000010_1_20 or PRDB01000011_1_183 or PRDB01000020_1_57 or PRDB01000021_1_48 or PRDB01000024_1_52 or PRDB01000024_1_54 or PRDB01000025_1_47

5. alkaline phosphatase, EC 3.1.3.1
   H2O + ethylphosphate => Phosphate + Ethanol  (cytosol)
   Genes: PRDB01000001_1_550 or PRDB01000001_1_817 or PRDB01000002_1_620 or PRDB01000004_1_211 or PRDB01000004_1_292 or PRDB01000008_1_140 or PRDB01000010_1_20 or PRDB01000011_1_183 or PRDB01000020_1_57 or PRDB01000021_1_48 or PRDB01000024_1_52 or PRDB01000024_1_54 or PRDB01000025_1_47

Subsystem: diethylphosphate degradation